BA (cumbof/muODE): formaldehyde assimilation I (serine pathway)
Organism: an organism or community that the file does not name
10 reactions and 7 genes.

reaction | equation | compartment | EC | gene rule | PMID
rxn00934_c0: (S)-Malate:CoA ligase (ADP-forming) | ATP + CoA + L-Malate → Phosphate + ADP + Malyl-CoA | cytosol | 6.2.1.9 | AP009256_1_835 and AP009256_1_836 | -
rxn01216_c0: 3-phospho-D-glycerate 1,2-phosphomutase | H+ + 1,3-Bisphospho-D-glycerate → DPG | cytosol | 5.4.2.11 | AP009256_1_389 | -
rxn01104_c0: 2,3-bisphospho-D-glycerate 2-phosphohydrolase | H2O + DPG → Phosphate + 2 H+ + 3-Phosphoglycerate | cytosol | 5.4.2.11 | AP009256_1_389 | -
rxn01106_c0: 2-Phospho-D-glycerate 2,3-phosphomutase | 2-Phospho-D-glycerate ⇌ 3-Phosphoglycerate | cytosol | 5.4.2.11 | AP009256_1_389 | -
rxn02936_c0: 3-Phospho-D-erythronate hydro-lyase | 3-Phospho-D-erythronate ⇌ H2O + Phosphoenol-4-deoxy-3-tetrulosonate | cytosol | 4.2.1.11 | AP009256_1_666 | -
rxn08647_c0: ATP:(R)-glycerate 2-phosphotransferase | ATP + Glycerate → H+ + ADP + 2-Phospho-D-glycerate | cytosol | 2.7.1.165 | AP009256_1_1243 | -
rxn00459_c0: 2-phospho-D-glycerate hydro-lyase (phosphoenolpyruvate-forming) | 2-Phospho-D-glycerate ⇌ H2O + Phosphoenolpyruvate | cytosol | 4.2.1.11 | AP009256_1_666 | -
rxn00251_c0: phosphate:oxaloacetate carboxy-lyase (adding phosphate;phosphoenolpyruvate-forming) | H2O + CO2 + Phosphoenolpyruvate → Phosphate + H+ + Oxaloacetate | cytosol | 4.1.1.31 | AP009256_1_26 | -
rxn00692_c0: 5,10-Methylenetetrahydrofolate:glycine hydroxymethyltransferase | H2O + Glycine + 5-10-Methylenetetrahydrofolate ⇌ L-Serine + Tetrahydrofolate | cytosol | 2.1.2.1 | AP009256_1_939 | -
rxn15964_c0: 5,10-methylenetetrahydromethanopterin:glycine hydroxymethyltransferase | L-Serine + H4MPT → H2O + Glycine + 5,10-Methylenetetrahydromethanopterin | cytosol | 2.1.2.1 | AP009256_1_939 | - Closed in the default model.